Glycerophospholipid metabolism in Escherichia coli LCT EC59 (part 1 of 2)
Subsystem of AGORA2 Escherichia coli LCT EC59, a genome-scale metabolic model of Escherichia coli LCT EC59, version 2.01. It holds 205 reactions and 76 genes.

- 2-Acyl-1-(1-Alkenyl)-Sn-Glycero-3-Phosphate + H2O <=> 1-Alkenyl-2-acylglycerol + 2 H+ + phosphate in the cytosol. 2-Acyl-1-(1-alkenyl)-sn-glycero-3-phosphate hydrolase, encoded by WP_001298457.1.
- 1-Alkenyl-2-acylglycerol + CDPcholine <=> Choline plasmalogen + CMP + H+ in the cytosol. CDPcholine:1-alkenyl-2-acylglycerol cholinephosphotransferase, encoded by WP_001296197.1.
- 1-alkyl-sn-glycerol 3-phosphate(1-) + Acetyl-CoA + H+ <=> 2-Acetyl-1-alkyl-sn-glycero-3-phosphate + CoA in the cytosol. Acetyl-CoA:1-alkyl-sn-glycero-3-phosphate 2-O-acetyltransferase, encoded by WP_000989440.1 or D836_RS0118125.
- 14-methyl-hexa-decanoyl-ACP + CoA <=> acyl carrier protein + fa12coa,Anteiso-C17:0 CoA Anteisoheptadecanoyl-CoA in the cytosol. 14-methyl-hexa-decanoyl-ACP[acyl-carrier-protein] transferase (EC 2.3.1.180), encoded by D836_RS0124010 or D836_RS0100805.
- 2-methylbutanoyl-CoA(4-) + acyl carrier protein <=> 2-methylbutanoyl-ACP,2-methylbutyryl-ACP + CoA in the cytosol. 2-methylbutanoyl-CoA[acyl-carrier-protein] transferase (EC 2.3.1.180), encoded by D836_RS0100805 or D836_RS0124010.
- 12-methyl-tetra-decanoyl-ACP + CoA <=> acyl carrier protein + fa4coa,Anteiso-C15:0 CoA Anteisopentadecanoyl-CoA in the cytosol. 12-methyl-tetra-decanoyl-ACP[acyl-carrier-protein] transferase (EC 2.3.1.180), encoded by D836_RS0124010 or D836_RS0100805.
- acyl carrier protein + isobutyryl-CoA(4-) <=> 2-methylpropionyl-ACP,isobutyryl-ACP + CoA in the cytosol. 2-methylpropionyl-CoA[acyl-carrier-protein] transferase (EC 2.3.1.180), encoded by D836_RS0124010 or D836_RS0100805.
- 14-methyl-pentadecanoyl-ACP + CoA <=> acyl carrier protein + fa6coa,Iso-C16:0 CoA Isohexadecanoyl-CoA in the cytosol. 14-methyl-pentadecanoyl-ACP[acyl-carrier-protein] transferase (EC 2.3.1.180), encoded by D836_RS0100805 or D836_RS0124010.
- 15-methyl-hexa-decanoyl-ACP + CoA <=> acyl carrier protein + fa11coa, Iso-C17:0 CoA Isoheptadecanoyl-CoA in the cytosol. 15-methyl-hexa-decanoyl-ACP[acyl-carrier-protein] transferase (EC 2.3.1.180), encoded by D836_RS0124010 or D836_RS0100805.
- 13-methyl-tetra-decanoyl-ACP + CoA <=> acyl carrier protein + fa3coa,Iso-C15:0 CoA Isopentadecanoyl-CoA in the cytosol. 13-methyl-tetra-decanoyl-ACP[acyl-carrier-protein] transferase (EC 2.3.1.180), encoded by D836_RS0124010 or D836_RS0100805.
- 12-methyl-tridecanoyl-ACP + CoA <=> acyl carrier protein + fa1coa,Iso-C14:0 CoA Isotetradecanoyl-CoA in the cytosol. 12-methyl-tridecanoyl-ACP[acyl-carrier-protein] transferase (EC 2.3.1.180), encoded by D836_RS0124010 or D836_RS0100805.
- acyl carrier protein + Isovaleryl-CoA <=> 3-methylbutanoyl-ACP,isovaleryl-ACP + CoA in the cytosol. 3-methylbutanoyl-CoA[acyl-carrier-protein] transferase (EC 2.3.1.180), encoded by D836_RS0124010 or D836_RS0100805.
- CoA + Palmitoyl-ACP (n-C16:0ACP) <=> acyl carrier protein + Palmitoyl-CoA (n-C16:0CoA) in the cytosol. hexadecanoyl-ACP[acyl-carrier-protein] transferase (EC 2.3.1.180), encoded by D836_RS0124010 or D836_RS0100805.
- CoA + Octadecanoyl-ACP (n-C18:0ACP) <=> acyl carrier protein + Stearoyl-CoA (n-C18:0CoA) in the cytosol. stearyl-ACP[acyl-carrier-protein] transferase (EC 2.3.1.180), encoded by D836_RS0124010 or D836_RS0100805.
- CoA + Myristoyl-ACP (n-C14:0ACP) <=> acyl carrier protein + Tetradecanoyl-CoA (n-C14:0CoA) in the cytosol. tetradecanoyl-ACP[acyl-carrier-protein] transferase (EC 2.3.1.180), encoded by D836_RS0124010 or D836_RS0100805.
- 1-tetradecanoyl-sn-glycerol 3-phosphate + Tetradecanoyl-CoA (n-C14:0CoA) => CoA + 1,2-ditetradecanoyl-sn-glycerol 3-phosphate in the cytosol. myristoyl-1-acylglycerol-3-phosphate O-acyltransferase (EC 2.3.1.51), encoded by D836_RS0106410 or WP_000965712.1 or WP_001443202.1.
- CTP + H+ + 1,2-ditetradecanoyl-sn-glycerol 3-phosphate => CDP-1,2-ditetradecanoylglycerol + Diphosphate in the cytosol. CDP-diacylglycerol synthetase (n-C14:0) (EC 2.7.7.41), encoded by WP_000922440.1 or D836_RS0116380 or D836_RS0114520.
- CDP-1,2-ditetradecanoylglycerol + H2O => CMP + 2 H+ + 1,2-ditetradecanoyl-sn-glycerol 3-phosphate in the cytosol. CDP-Diacylglycerol pyrophostatase (n-C14:0) (EC 3.6.1.26), encoded by D836_RS0111095 or WP_001298413.1.
- CDP-1,2-ditetradecanoylglycerol + Glycerol 3-phosphate => CMP + H+ + Phosphatidylglycerophosphate (ditetradecanoyl, n-C14:0) in the cytosol. Phosphatidylglycerol synthase (n-C14:0) (EC 2.7.8.5), encoded by D836_RS0118945 or D836_RS0116375 or WP_001160187.1.
- H2O + Phosphatidylglycerophosphate (ditetradecanoyl, n-C14:0) => Phosphatidylglycerol (ditetradecanoyl, n-C14:0) + phosphate in the cytosol. phosphatidylglycerol phosphate phosphatase (n-C14:0) (EC 3.1.3.27), encoded by (WP_000154049.1 or D836_RS0115805) or (D836_RS0122265 or WP_001256548.1).
- 2 Phosphatidylglycerol (ditetradecanoyl, n-C14:0) <=> cardiolipin (tetratetradecanoyl, n-C14:0) + Glycerol in the cytosol. myristoyl-cardiolipin synthase (EC 2.7.8.-), encoded by D836_RS0122415 or D836_RS0120595.
- 2 Phosphatidylglycerol (dihexadecanoyl, n-C16:0) <=> cardiolipin (tetrahexadecanoyl, n-C16:0) + Glycerol in the cytosol. palmitoyl-cardiolipin synthase (EC 2.7.8.-), encoded by D836_RS0120595 or D836_RS0122415.
- 2 Phosphatidylglycerol (dioctadecanoyl, n-C18:0) <=> cardiolipin (tetraoctadecanoyl, n-C18:0) + Glycerol in the cytosol. stearoyl-cardiolipin synthase (EC 2.7.8.-), encoded by D836_RS0122415 or D836_RS0120595.
- 2 Phosphatidylglycerol (12-methyl-tetradecanoyl, anteiso-C15) <=> cardiolipin (12-methyl-tetradecanoyl, anteiso-C15) + Glycerol in the cytosol. anteisopentadecanoyl-cardiolipin synthase (EC 2.7.8.-), encoded by D836_RS0122415 or D836_RS0120595.
- 2 Phosphatidylglycerol (14-methyl-hexadecanoyl, anteiso-C17) <=> cardiolipin (14-methyl-hexadecanoyl, anteiso-C17) + Glycerol in the cytosol. anteisoheptadecanoyl-cardiolipin synthase (EC 2.7.8.-), encoded by D836_RS0122415 or D836_RS0120595.
- 2 Phosphatidylglycerol (12-methyltridecanoyl, iso-C14) <=> cardiolipin (12-methyl-tridecanoyl, iso-C14) + Glycerol in the cytosol. isotetradecanoyl-cardiolipin synthase (EC 2.7.8.-), encoded by D836_RS0120595 or D836_RS0122415.
- 2 Phosphatidylglycerol (13-methyltetradecanoyl, iso-C15) <=> cardiolipin (13-methyl-tetradecanoyl, iso-C15) + Glycerol in the cytosol. isopentadecanoyl-cardiolipin synthase (EC 2.7.8.-), encoded by D836_RS0120595 or D836_RS0122415.
- 2 Phosphatidylglycerol (14-methylpentadecanoyl, iso-C16) <=> cardiolipin (14-methyl-pentadecanoyl, iso-C16) + Glycerol in the cytosol. isohexadecanoyl-cardiolipin synthase (EC 2.7.8.-), encoded by D836_RS0120595 or D836_RS0122415.
- 2 Phosphatidylglycerol (15-methyl-hexadecanoyl, iso-C17) <=> cardiolipin (15-methyl-hexadecanoyl, iso-C17) + Glycerol in the cytosol. isoheptadecanoyl-cardiolipin synthase (EC 2.7.8.-), encoded by D836_RS0120595 or D836_RS0122415.
- Glycerol + NAD+ => glycerone + H+ + NADH in the cytosol. Glycerol dehydrogenase (EC 1.1.1.6), encoded by (D836_RS0119730 or D836_RS0111260 or WP_000374004.1) or (D836_RS0119730 or WP_000374004.1 or D836_RS0111260).
- ATP + Glycerol => ADP + Glycerol 3-phosphate + H+ in the cytosol. Glycerol Kinase (EC 2.7.1.30), encoded by D836_RS0111135 or WP_000136799.1.
- Dodecanoyl-ACP (n-C12:0ACP) + Glycerol 3-phosphate => 1-acyl-sn-glycerol 3-phosphate(2-) + acyl carrier protein in the cytosol. glycerol-3-phosphate acyltransferase (C12:0) (EC 2.3.1.15), encoded by (WP_001272796.1 or D836_RS0111760) or (D836_RS0106660 and D836_RS0124000).
- 1-acyl-sn-glycerol 3-phosphate(2-) + Dodecanoyl-ACP (n-C12:0ACP) => acyl carrier protein + 1,2-didodecanoyl-sn-glycerol 3-phosphate in the cytosol. 1-tetradecanoyl-sn-glycerol 3-phosphate O-acyltransferase (n-C12:0) (EC 2.3.1.51), encoded by D836_RS0106410 or WP_000965712.1 or WP_001443202.1.
- CTP + H+ + 1,2-didodecanoyl-sn-glycerol 3-phosphate => CDP-1,2-didodecanoylglycerol + Diphosphate in the cytosol. CDP-diacylglycerol synthetase (n-C12:0) (EC 2.7.7.41), encoded by D836_RS0116380 or WP_000922440.1 or D836_RS0114520.
- CDP-1,2-didodecanoylglycerol + H2O => CMP + 2 H+ + 1,2-didodecanoyl-sn-glycerol 3-phosphate in the cytosol. CDP-Diacylglycerol pyrophostatase (n-C12:0) (EC 3.6.1.26), encoded by D836_RS0111095 or WP_001298413.1.
- CDP-1,2-didodecanoylglycerol + Glycerol 3-phosphate => CMP + H+ + Phosphatidylglycerophosphate (didodecanoyl, n-C12:0) in the cytosol. Phosphatidylglycerol synthase (n-C12:0) (EC 2.7.8.5), encoded by D836_RS0116375 or WP_001160187.1 or D836_RS0118945.
- H2O + Phosphatidylglycerophosphate (didodecanoyl, n-C12:0) => Phosphatidylglycerol (didodecanoyl, n-C12:0) + phosphate in the cytosol. phosphatidylglycerol phosphate phosphatase (n-C14:0) (EC 3.1.3.27), encoded by (WP_000154049.1 or D836_RS0115805) or (WP_001256548.1 or D836_RS0122265).
- CDP-1,2-didodecanoylglycerol + L-serine => CMP + H+ + phosphatidylserine (didodecanoyl, n-C12:0) in the cytosol. Phosphatidylserine syntase (n-C12:0) (EC 2.7.8.8), encoded by D836_RS0103825.
- H+ + phosphatidylserine (didodecanoyl, n-C12:0) => CO2 + phosphatidylethanolamine (didodecanoyl, n-C12:0) in the cytosol. Phosphatidylserine decarboxylase (n-C12:0) (EC 4.1.1.65), encoded by D836_RS0112490.
- 1-acyl-sn-glycerol 3-phosphate(2-) + H2O => laurate + Glycerol 3-phosphate + H+ in the cytosol. Lysophospholipase L1 (2-acylglycerophosphotidate, n-C12:0) (EC 3.1.1.5), encoded by D836_RS0110545 or WP_000487654.1.
- Glycerol 3-phosphate + Myristoyl-ACP (n-C14:0ACP) => 1-tetradecanoyl-sn-glycerol 3-phosphate + acyl carrier protein in the cytosol. glycerol-3-phosphate acyltransferase (C14:0) (EC 2.3.1.15), encoded by (WP_001272796.1 or D836_RS0111760) or (D836_RS0106660 and D836_RS0124000).
- 1-tetradecanoyl-sn-glycerol 3-phosphate + Myristoyl-ACP (n-C14:0ACP) => acyl carrier protein + 1,2-ditetradecanoyl-sn-glycerol 3-phosphate in the cytosol. 1-tetradecanoyl-sn-glycerol 3-phosphate O-acyltransferase (n-C14:0) (EC 2.3.1.51), encoded by WP_001443202.1 or WP_000965712.1 or D836_RS0106410.
- 1-tetradecanoyl-sn-glycerol 3-phosphate + H2O => Glycerol 3-phosphate + H+ + tetradecanoate (n-C14:0) in the cytosol. Lysophospholipase L1 (2-acylglycerophosphotidate, n-C14:0) (EC 3.1.1.5), encoded by D836_RS0110545 or WP_000487654.1.
- Glycerol 3-phosphate + cis-tetradec-7-enoyl-[acyl-carrier protein] (n-C14:1) => 1-tetradec-7-enoyl-sn-glycerol 3-phosphate + acyl carrier protein in the cytosol. glycerol-3-phosphate acyltransferase (C14:1) (EC 2.3.1.15), encoded by (WP_001272796.1 or D836_RS0111760) or (D836_RS0124000 and D836_RS0106660).
- 1-tetradec-7-enoyl-sn-glycerol 3-phosphate + cis-tetradec-7-enoyl-[acyl-carrier protein] (n-C14:1) => acyl carrier protein + 1,2-ditetradec-7-enoyl-sn-glycerol 3-phosphate in the cytosol. 1-tetradec-7-enoyl-sn-glycerol 3-phosphate O-acyltransferase (n-C14:1) (EC 2.3.1.51), encoded by WP_001443202.1 or WP_000965712.1 or D836_RS0106410.
- CTP + H+ + 1,2-ditetradec-7-enoyl-sn-glycerol 3-phosphate => CDP-1,2-ditetradec-7-enoylglycerol + Diphosphate in the cytosol. CDP-diacylglycerol synthetase (n-C14:1) (EC 2.7.7.41), encoded by D836_RS0114520 or WP_000922440.1 or D836_RS0116380.
- CDP-1,2-ditetradec-7-enoylglycerol + H2O => CMP + 2 H+ + 1,2-ditetradec-7-enoyl-sn-glycerol 3-phosphate in the cytosol. CDP-Diacylglycerol pyrophostatase (n-C14:1) (EC 3.6.1.26), encoded by WP_001298413.1 or D836_RS0111095.
- CDP-1,2-ditetradec-7-enoylglycerol + Glycerol 3-phosphate => CMP + H+ + Phosphatidylglycerophosphate (ditetradec-7-enoyl, n-C14:1) in the cytosol. Phosphatidylglycerol synthase (n-C14:1) (EC 2.7.8.5), encoded by WP_001160187.1 or D836_RS0116375 or D836_RS0118945.
- H2O + Phosphatidylglycerophosphate (ditetradec-7-enoyl, n-C14:1) => Phosphatidylglycerol (ditetradec-7-enoyl, n-C14:1) + phosphate in the cytosol. phosphatidylglycerol phosphate phosphatase (n-C14:1) (EC 3.1.3.27), encoded by (WP_000154049.1 or D836_RS0115805) or (WP_001256548.1 or D836_RS0122265).
- CDP-1,2-ditetradec-7-enoylglycerol + L-serine => CMP + H+ + phosphatidylserine (ditetradec-7-enoyl, n-C14:1) in the cytosol. Phosphatidylserine syntase (n-C14:1) (EC 2.7.8.8), encoded by D836_RS0103825.
- H+ + phosphatidylserine (ditetradec-7-enoyl, n-C14:1) => CO2 + phosphatidylethanolamine (ditetradec-7-enoyl, n-C14:1) in the cytosol. Phosphatidylserine decarboxylase (n-C14:1) (EC 4.1.1.65), encoded by D836_RS0112490.
- 1-tetradec-7-enoyl-sn-glycerol 3-phosphate + H2O => Glycerol 3-phosphate + H+ + tetradecenoate (n-C14:1) in the cytosol. Lysophospholipase L1 (2-acylglycerophosphotidate, n-C14:1) (EC 3.1.1.5), encoded by D836_RS0110545 or WP_000487654.1.
- Glycerol 3-phosphate + Palmitoyl-ACP (n-C16:0ACP) => 1-hexadecanoyl-sn-glycerol 3-phosphate + acyl carrier protein in the cytosol. glycerol-3-phosphate acyltransferase (C16:0) (EC 2.3.1.15), encoded by (WP_001272796.1 or D836_RS0111760) or (D836_RS0106660 and D836_RS0124000).
- 1-hexadecanoyl-sn-glycerol 3-phosphate + Palmitoyl-CoA (n-C16:0CoA) => CoA + 1,2-dihexadecanoyl-sn-glycerol 3-phosphate in the cytosol. palmitoyl-1-acylglycerol-3-phosphate O-acyltransferase (EC 2.3.1.51), encoded by D836_RS0106410 or WP_000965712.1 or WP_001443202.1.
- CTP + H+ + 1,2-dihexadecanoyl-sn-glycerol 3-phosphate => CDP-1,2-dihexadecanoylglycerol + Diphosphate in the cytosol. CDP-diacylglycerol synthetase (n-C16:0) (EC 2.7.7.41), encoded by WP_000922440.1 or D836_RS0116380 or D836_RS0114520.
- CDP-1,2-dihexadecanoylglycerol + H2O => CMP + 2 H+ + 1,2-dihexadecanoyl-sn-glycerol 3-phosphate in the cytosol. CDP-Diacylglycerol pyrophostatase (n-C16:0) (EC 3.6.1.26), encoded by D836_RS0111095 or WP_001298413.1.
- CDP-1,2-dihexadecanoylglycerol + Glycerol 3-phosphate => CMP + H+ + Phosphatidylglycerophosphate (dihexadecanoyl, n-C16:0) in the cytosol. Phosphatidylglycerol synthase (n-C16:0) (EC 2.7.8.5), encoded by D836_RS0116375 or WP_001160187.1 or D836_RS0118945.
- H2O + Phosphatidylglycerophosphate (dihexadecanoyl, n-C16:0) => Phosphatidylglycerol (dihexadecanoyl, n-C16:0) + phosphate in the cytosol. phosphatidylglycerol phosphate phosphatase (n-C16:0) (EC 3.1.3.27), encoded by (WP_000154049.1 or D836_RS0115805) or (WP_001256548.1 or D836_RS0122265).
- CDP-1,2-dihexadecanoylglycerol + L-serine => CMP + H+ + phosphatidylserine (dihexadecanoyl, n-C16:0) in the cytosol. Phosphatidylserine syntase (n-C16:0) (EC 2.7.8.8), encoded by D836_RS0103825.
- H+ + phosphatidylserine (dihexadecanoyl, n-C16:0) => CO2 + phosphatidylethanolamine (dihexadecanoyl, n-C16:0) in the cytosol. Phosphatidylserine decarboxylase (n-C16:0) (EC 4.1.1.65), encoded by D836_RS0112490.
- 1-hexadecanoyl-sn-glycerol 3-phosphate + Palmitoyl-ACP (n-C16:0ACP) => acyl carrier protein + 1,2-dihexadecanoyl-sn-glycerol 3-phosphate in the cytosol. 1-hexadecanoyl-sn-glycerol 3-phosphate O-acyltransferase (n-C16:0) (EC 2.3.1.51), encoded by D836_RS0106410 or WP_001443202.1 or WP_000965712.1.
- 1-hexadecanoyl-sn-glycerol 3-phosphate + H2O => Glycerol 3-phosphate + H+ + Hexadecanoate (n-C16:0) in the cytosol. Lysophospholipase L1 (2-acylglycerophosphotidate, n-C16:0) (EC 3.1.1.5), encoded by WP_000487654.1 or D836_RS0110545.
- Glycerol 3-phosphate + cis-hexadec-9-enoyl-[acyl-carrier protein] (n-C16:1) => 1-hexadec-9-enoyl-sn-glycerol 3-phosphate + acyl carrier protein in the cytosol. glycerol-3-phosphate acyltransferase (C16:1) (EC 2.3.1.15), encoded by (WP_001272796.1 or D836_RS0111760) or (D836_RS0124000 and D836_RS0106660).
- 1-hexadec-9-enoyl-sn-glycerol 3-phosphate + cis-hexadec-9-enoyl-[acyl-carrier protein] (n-C16:1) => acyl carrier protein + 1,2-dihexadec-9-enoyl-sn-glycerol 3-phosphate in the cytosol. 1-hexadec-7-enoyl-sn-glycerol 3-phosphate O-acyltransferase (n-C16:1) (EC 2.3.1.51), encoded by WP_001443202.1 or WP_000965712.1 or D836_RS0106410.
- CTP + H+ + 1,2-dihexadec-9-enoyl-sn-glycerol 3-phosphate => CDP-1,2-dihexadec-9-enoylglycerol + Diphosphate in the cytosol. CDP-diacylglycerol synthetase (n-C16:1) (EC 2.7.7.41), encoded by D836_RS0114520 or D836_RS0116380 or WP_000922440.1.
- CDP-1,2-dihexadec-9-enoylglycerol + H2O => CMP + 2 H+ + 1,2-dihexadec-9-enoyl-sn-glycerol 3-phosphate in the cytosol. CDP-Diacylglycerol pyrophostatase (n-C16:1) (EC 3.6.1.26), encoded by D836_RS0111095 or WP_001298413.1.
- CDP-1,2-dihexadec-9-enoylglycerol + Glycerol 3-phosphate => CMP + H+ + Phosphatidylglycerophosphate (dihexadec-9-enoyl, n-C16:1) in the cytosol. Phosphatidylglycerol synthase (n-C16:1) (EC 2.7.8.5), encoded by D836_RS0118945 or WP_001160187.1 or D836_RS0116375.
- H2O + Phosphatidylglycerophosphate (dihexadec-9-enoyl, n-C16:1) => Phosphatidylglycerol (dihexadec-9-enoyl, n-C16:1) + phosphate in the cytosol. phosphatidylglycerol phosphate phosphatase (n-C16:1) (EC 3.1.3.27), encoded by (WP_000154049.1 or D836_RS0115805) or (WP_001256548.1 or D836_RS0122265).
- CDP-1,2-dihexadec-9-enoylglycerol + L-serine => CMP + H+ + phosphatidylserine (dihexadec-9-enoyl, n-C16:1) in the cytosol. Phosphatidylserine syntase (n-C16:1) (EC 2.7.8.8), encoded by D836_RS0103825.
- H+ + phosphatidylserine (dihexadec-9-enoyl, n-C16:1) => CO2 + phosphatidylethanolamine (dihexadec-9enoyl, n-C16:1) in the cytosol. Phosphatidylserine decarboxylase (n-C16:1) (EC 4.1.1.65), encoded by D836_RS0112490.
- 1-hexadec-9-enoyl-sn-glycerol 3-phosphate + H2O => Glycerol 3-phosphate + H+ + Hexadecenoate (n-C16:1) in the cytosol. Lysophospholipase L1 (2-acylglycerophosphotidate, n-C16:1) (EC 3.1.1.5), encoded by WP_000487654.1 or D836_RS0110545.
- Glycerol 3-phosphate + Octadecanoyl-ACP (n-C18:0ACP) => 1-octadecanoyl-sn-glycerol 3-phosphate + acyl carrier protein in the cytosol. glycerol-3-phosphate acyltransferase (C18:0) (EC 2.3.1.15), encoded by (D836_RS0111760 or WP_001272796.1) or (D836_RS0106660 and D836_RS0124000).
- 1-octadecanoyl-sn-glycerol 3-phosphate + Stearoyl-CoA (n-C18:0CoA) => CoA + 1,2-dioctadecanoyl-sn-glycerol 3-phosphate in the cytosol. stearoyl-1-acylglycerol-3-phosphate O-acyltransferase (EC 2.3.1.51), encoded by D836_RS0106410 or WP_001443202.1 or WP_000965712.1.
- CTP + H+ + 1,2-dioctadecanoyl-sn-glycerol 3-phosphate => CDP-1,2-dioctadecanoylglycerol + Diphosphate in the cytosol. CDP-diacylglycerol synthetase (n-C18:0) (EC 2.7.7.41), encoded by WP_000922440.1 or D836_RS0116380 or D836_RS0114520.
- CDP-1,2-dioctadecanoylglycerol + H2O => CMP + 2 H+ + 1,2-dioctadecanoyl-sn-glycerol 3-phosphate in the cytosol. CDP-Diacylglycerol pyrophostatase (n-C18:0) (EC 3.6.1.26), encoded by WP_001298413.1 or D836_RS0111095.
- CDP-1,2-dioctadecanoylglycerol + Glycerol 3-phosphate => CMP + H+ + Phosphatidylglycerophosphate (dioctadecanoyl, n-C18:0) in the cytosol. Phosphatidylglycerol synthase (n-C18:0) (EC 2.7.8.5), encoded by D836_RS0118945 or D836_RS0116375 or WP_001160187.1.
- H2O + Phosphatidylglycerophosphate (dioctadecanoyl, n-C18:0) => Phosphatidylglycerol (dioctadecanoyl, n-C18:0) + phosphate in the cytosol. phosphatidylglycerol phosphate phosphatase (n-C18:0) (EC 3.1.3.27), encoded by (WP_000154049.1 or D836_RS0115805) or (D836_RS0122265 or WP_001256548.1).
- CDP-1,2-dioctadecanoylglycerol + L-serine => CMP + H+ + phosphatidylserine (dioctadecanoyl, n-C18:0) in the cytosol. Phosphatidylserine syntase (n-C18:0) (EC 2.7.8.8), encoded by D836_RS0103825.
- H+ + phosphatidylserine (dioctadecanoyl, n-C18:0) => CO2 + phosphatidylethanolamine (dioctadecanoyl, n-C18:0) in the cytosol. Phosphatidylserine decarboxylase (n-C18:0) (EC 4.1.1.65), encoded by D836_RS0112490.
- 1-octadecanoyl-sn-glycerol 3-phosphate + Octadecanoyl-ACP (n-C18:0ACP) => acyl carrier protein + 1,2-dioctadecanoyl-sn-glycerol 3-phosphate in the cytosol. 1-octadecanoyl-sn-glycerol 3-phosphate O-acyltransferase (n-C18:0) (EC 2.3.1.51), encoded by WP_000965712.1 or WP_001443202.1 or D836_RS0106410.
- 1-octadecanoyl-sn-glycerol 3-phosphate + H2O => Glycerol 3-phosphate + H+ + octadecanoate (n-C18:0) in the cytosol. Lysophospholipase L1 (2-acylglycerophosphotidate, n-C18:0) (EC 3.1.1.5), encoded by D836_RS0110545 or WP_000487654.1.
- Glycerol 3-phosphate + cis-octadec-11-enoyl-[acyl-carrier protein] (n-C18:1) => 1-octadec-11-enoyl-sn-glycerol 3-phosphate + acyl carrier protein in the cytosol. glycerol-3-phosphate acyltransferase (C18:1) (EC 2.3.1.15), encoded by (D836_RS0111760 or WP_001272796.1) or (D836_RS0124000 and D836_RS0106660).
- 1-octadec-11-enoyl-sn-glycerol 3-phosphate + cis-octadec-11-enoyl-[acyl-carrier protein] (n-C18:1) => acyl carrier protein + 1,2-dioctadec-11-enoyl-sn-glycerol 3-phosphate in the cytosol. 1-octadec-7-enoyl-sn-glycerol 3-phosphate O-acyltransferase (n-C18:1) (EC 2.3.1.51), encoded by WP_000965712.1 or WP_001443202.1 or D836_RS0106410.
- CTP + H+ + 1,2-dioctadec-11-enoyl-sn-glycerol 3-phosphate => CDP-1,2-dioctadec-11-enoylglycerol + Diphosphate in the cytosol. CDP-diacylglycerol synthetase (n-C18:1) (EC 2.7.7.41), encoded by D836_RS0116380 or WP_000922440.1 or D836_RS0114520.
- CDP-1,2-dioctadec-11-enoylglycerol + H2O => CMP + 2 H+ + 1,2-dioctadec-11-enoyl-sn-glycerol 3-phosphate in the cytosol. CDP-Diacylglycerol pyrophostatase (n-C18:1) (EC 3.6.1.26), encoded by D836_RS0111095 or WP_001298413.1.
- CDP-1,2-dioctadec-11-enoylglycerol + Glycerol 3-phosphate => CMP + H+ + Phosphatidylglycerophosphate (dioctadec-11-enoyl, n-C18:1) in the cytosol. Phosphatidylglycerol synthase (n-C18:1) (EC 2.7.8.5), encoded by WP_001160187.1 or D836_RS0116375 or D836_RS0118945.
- H2O + Phosphatidylglycerophosphate (dioctadec-11-enoyl, n-C18:1) => Phosphatidylglycerol (dioctadec-11-enoyl, n-C18:1) + phosphate in the cytosol. phosphatidylglycerol phosphate phosphatase (n-C18:1) (EC 3.1.3.27), encoded by (WP_000154049.1 or D836_RS0115805) or (WP_001256548.1 or D836_RS0122265).
- CDP-1,2-dioctadec-11-enoylglycerol + L-serine => CMP + H+ + phosphatidylserine (dioctadec-11-enoyl, n-C18:1) in the cytosol. Phosphatidylserine syntase (n-C18:1) (EC 2.7.8.8), encoded by D836_RS0103825.
- H+ + phosphatidylserine (dioctadec-11-enoyl, n-C18:1) => CO2 + phosphatidylethanolamine (dioctadec-11-enoyl, n-C18:1) in the cytosol. Phosphatidylserine decarboxylase (n-C18:1) (EC 4.1.1.65), encoded by D836_RS0112490.
- 1-octadec-11-enoyl-sn-glycerol 3-phosphate + H2O => Glycerol 3-phosphate + H+ + octadecenoate (n-C18:1) in the cytosol. Lysophospholipase L1 (2-acylglycerophosphotidate, n-C18:1) (EC 3.1.1.5), encoded by D836_RS0110545 or WP_000487654.1.
- fa4coa,Anteiso-C15:0 CoA Anteisopentadecanoyl-CoA + Glycerol 3-phosphate + H+ => 1-anteisopentadecanoyl-sn-glycerol 3-phosphate (12-methyl-tetradecanoyl, anteiso-C15) + CoA in the cytosol. anteisopentadecanoyl-glycerol-3-phosphate O-acyltransferase (EC 2.3.1.15), encoded by (D836_RS0111760 or WP_001272796.1) or (D836_RS0124000 and D836_RS0106660).
- 1-anteisopentadecanoyl-sn-glycerol 3-phosphate (12-methyl-tetradecanoyl, anteiso-C15) + fa4coa,Anteiso-C15:0 CoA Anteisopentadecanoyl-CoA => CoA + H+ + 1,2-dianteisopentadecanoyl-sn-glycerol 3-phosphate (12-methyl-tetradecanoyl, anteiso-C15) in the cytosol. anteisopentadecanoyl-1-acylglycerol-3-phosphate O-acyltransferase (EC 2.3.1.51), encoded by WP_000965712.1 or WP_001443202.1 or D836_RS0106410.
- CTP + H+ + 1,2-dianteisopentadecanoyl-sn-glycerol 3-phosphate (12-methyl-tetradecanoyl, anteiso-C15) => CDP-1,2-dianteisopentadecanoylglycerol (12-methyl-tetradecanoyl, anteiso-C15) + Diphosphate in the cytosol. anteisopentadecanoyl-phosphatidate cytidylyltransferase (EC 2.7.7.41), encoded by D836_RS0116380 or WP_000922440.1 or D836_RS0114520.
- CDP-1,2-dianteisopentadecanoylglycerol (12-methyl-tetradecanoyl, anteiso-C15) + Glycerol 3-phosphate => CMP + H+ + Phosphatidylglycerophosphate (12-methyl-tetradecanoyl, anteiso-C15) in the cytosol. anteisopentadecanoyl-CDPdiacylglycerolsn-glycerol-3-phosphate 3-phosphatidyltransferase (EC 2.7.8.5), encoded by D836_RS0116375 or WP_001160187.1 or D836_RS0118945.
- H2O + Phosphatidylglycerophosphate (12-methyl-tetradecanoyl, anteiso-C15) => Phosphatidylglycerol (12-methyl-tetradecanoyl, anteiso-C15) + phosphate in the cytosol. anteisopentadecanoyl-Phosphatidylglycerophosphate phosphohydrolase (EC 3.1.3.27), encoded by (D836_RS0115805 or WP_000154049.1) or (D836_RS0122265 or WP_001256548.1).
- CDP-1,2-dianteisopentadecanoylglycerol (12-methyl-tetradecanoyl, anteiso-C15) + L-serine => CMP + H+ + Phosphatidylserine (12-methyl-tetradecanoyl, anteiso-C15) in the cytosol. anteisopentadecanoyl-CDPdiacylglycerol-serine O-phosphatidyltransferase (EC 2.7.8.8), encoded by D836_RS0103825.
- H+ + Phosphatidylserine (12-methyl-tetradecanoyl, anteiso-C15) => CO2 + Phosphatidylethanolamine (12-methyl-tetradecanoyl, anteiso-C15) in the cytosol. anteisopentadecanoyl-phosphatidylserine decarboxylase (EC 4.1.1.65), encoded by D836_RS0112490.
- fa12coa,Anteiso-C17:0 CoA Anteisoheptadecanoyl-CoA + Glycerol 3-phosphate => 1-anteisoheptadecanoyl-sn-glycerol 3-phosphate (14-methyl-hexadecanoyl, anteiso-C17) + CoA in the cytosol. anteisoheptadecanoyl-glycerol-3-phosphate O-acyltransferase (EC 2.3.1.15), encoded by (WP_001272796.1 or D836_RS0111760) or (D836_RS0106660 and D836_RS0124000).
- 1-anteisoheptadecanoyl-sn-glycerol 3-phosphate (14-methyl-hexadecanoyl, anteiso-C17) + fa12coa,Anteiso-C17:0 CoA Anteisoheptadecanoyl-CoA => CoA + 1,2-dianteisoheptadecanoyl-sn-glycerol 3-phosphate (14-methyl-hexadecanoyl, anteiso-C17) in the cytosol. anteisoheptadecanoyl-1-acylglycerol-3-phosphate O-acyltransferase (EC 2.3.1.51), encoded by WP_001443202.1 or WP_000965712.1 or D836_RS0106410.
- CTP + H+ + 1,2-dianteisoheptadecanoyl-sn-glycerol 3-phosphate (14-methyl-hexadecanoyl, anteiso-C17) => CDP-1,2-dianteisoheptadecanoylglycerol (14-methyl-hexadecanoyl, anteiso-C17) + Diphosphate in the cytosol. anteisoheptadecanoyl-phosphatidate cytidylyltransferase (EC 2.7.7.41), encoded by D836_RS0114520 or D836_RS0116380 or WP_000922440.1.
- CDP-1,2-dianteisoheptadecanoylglycerol (14-methyl-hexadecanoyl, anteiso-C17) + Glycerol 3-phosphate => CMP + H+ + Phosphatidylglycerophosphate (14-methyl-hexadecanoyl, anteiso-C17) in the cytosol. anteisoheptadecanoyl-CDPdiacylglycerolsn-glycerol-3-phosphate 3-phosphatidyltransferase (EC 2.7.8.5), encoded by D836_RS0118945 or WP_001160187.1 or D836_RS0116375.
- H2O + Phosphatidylglycerophosphate (14-methyl-hexadecanoyl, anteiso-C17) => Phosphatidylglycerol (14-methyl-hexadecanoyl, anteiso-C17) + phosphate in the cytosol. anteisoheptadecanoyl-Phosphatidylglycerophosphate phosphohydrolase (EC 3.1.3.27), encoded by (WP_000154049.1 or D836_RS0115805) or (WP_001256548.1 or D836_RS0122265).
- CDP-1,2-dianteisoheptadecanoylglycerol (14-methyl-hexadecanoyl, anteiso-C17) + L-serine => CMP + H+ + Phosphatidylserine (14-methyl-hexadecanoyl, anteiso-C17) in the cytosol. anteisoheptadecanoyl-CDPdiacylglycerol-serine O-phosphatidyltransferase (EC 2.7.8.8), encoded by D836_RS0103825.